One subsystem of AGORA2 Yersinia enterocolitica subsp palearctica 556 8265, a genome-scale metabolic model of Yersinia enterocolitica subsp palearctica 556 8265, version 2.01: 17 reactions and 35 genes.

reaction | equation | compartment | EC | gene rule | PMID
ATP:D-allose 6-phosphotransferase | D-Allose + ATP <-> ADP + D-Allose 6-phosphate + proton | cytosol | - | WP_005158011.1 | -
alpha-D-mannosyl-3-phosphoglycerate phosphohydrolase | 2-(alpha-D-Mannosyl)-3-phosphoglycerate + Water <-> proton + 2(alpha-D-Mannosyl)-D-glycerate + hydrogenphosphate | cytosol | - | WP_005158965.1 | -
ATP:erythritol 4-phosphotransferase | ATP + Erythritol <-> ADP + D-Erythritol 4-phosphate | cytosol | - | YEPF_RS01135 or WP_005163879.1 | -
Fructose-2, 6-Bisphosphate 2-Phosphatase | beta-D-fructofuranose 2,6-bisphosphate(4-) + Water -> D-Fructose 6-phosphate + hydrogenphosphate | cytosol | 3.1.3.46 | YEPF_RS17315 or YEPF_RS17965 | -
ADP:D-fructose-6-phosphate 1-phosphotransferase | ADP + D-Fructose 6-phosphate <-> AMP + D-Fructose 1,6-bisphosphate + proton | cytosol | - | WP_005160891.1 or WP_005161217.1 or YEPF_RS00060 or YEPF_RS11415 | -
mannitol-1-phosphate 5-dehydrogenase | D-Mannitol 1-phosphate + Nicotinamide adenine dinucleotide <-> D-Fructose 6-phosphate + proton + Nicotinamide adenine dinucleotide - reduced | cytosol | 1.1.1.17 | (WP_005161974.1 or YEPF_RS00435) or (WP_005161974.1 or YEPF_RS00435) | -
Mannose-6-Phosphate Isomerase | D-Mannose 6-phosphate <-> D-Fructose 6-phosphate | cytosol | 5.3.1.8 | (YEPF_RS11080 or YEPF_RS04990 or WP_005164757.1) or WP_005165270.1 | -
sorbitol-6-phosphate dehydrogenase | Nicotinamide adenine dinucleotide + D-Sorbitol 6-phosphate <-> D-Fructose 6-phosphate + proton + Nicotinamide adenine dinucleotide - reduced | cytosol | 1.1.1.140 | YEPF_RS19695 or YEPF_RS19695 | -
Fucokinase | ATP + L-fucose -> ADP + L-Fucose 1-phosphate + proton | cytosol | 2.7.1.52 | YEPF_RS13845 or WP_005161797.1 | -
Hexokinase (D-Mannose:ATP) | ATP + D-Mannose -> ADP + proton + D-Mannose 6-phosphate | cytosol | 2.7.1.1, 2.7.1.7 | - | -
salicylaldehyde:NAD+ oxidoreductase | Water + Nicotinamide adenine dinucleotide + Salicylaldehyde <-> 2 proton + Nicotinamide adenine dinucleotide - reduced + Salicylic acid, o-Hydroxybenzoic acid | cytosol | - | YEPF_RS05450 or WP_005158505.1 or WP_005178403.1 | -
L-sorbose 1-phosphate reductase | Nicotinamide adenine dinucleotide phosphate - reduced + L-Sorbose 1-phosphate <-> Nicotinamide adenine dinucleotide phosphate + D-Sorbitol 6-phosphate | cytosol | 1.1.1.- | YEPF_RS04720 or WP_005165146.1 | -
xylose isomerase | D-glucose <-> D-Fructose | cytosol | 5.3.1.5 | (WP_005161911.1 or YEPF_RS00555) or (YEPF_RS02240 or WP_005165452.1) | -
Hexokinase (D-Fructose:ATP) | ATP + D-Fructose -> ADP + D-Fructose 6-phosphate + proton | cytosol | 2.7.1.1, 2.7.1.4 | WP_005160566.1 or YEPF_RS07465 or WP_005165286.1 | -
Ketohexokinase | ATP + D-Fructose -> ADP + D-Fructose 1-phosphate + proton | cytosol | 2.7.1.3 | YEPF_RS02040 | -
D-Fructose 1-Phosphate D-Glyceraldehyde-3-Phosphate-Lyase | D-Fructose 1-phosphate <-> Dihydroxyacetone phosphate + D-Glyceraldehyde | cytosol | 4.1.2.13 | YEPF_RS04400 | -
Triokinase | ATP + D-Glyceraldehyde -> ADP + Glyceraldehyde 3-phosphate + proton | cytosol | 2.7.1.28 | YEPF_RS06465 or WP_005156516.1 | -

Genes: WP_005158011.1, WP_005160891.1, WP_005161217.1, YEPF_RS00060, YEPF_RS11415, WP_005158965.1, YEPF_RS01135, WP_005163879.1, YEPF_RS04400, YEPF_RS17315, YEPF_RS17965, YEPF_RS13845, WP_005161797.1, WP_005160566.1, YEPF_RS07465, WP_005165286.1, YEPF_RS02040, WP_005161974.1, YEPF_RS00435, YEPF_RS11080, YEPF_RS04990, WP_005164757.1, WP_005165270.1, YEPF_RS19695, YEPF_RS05450, WP_005158505.1, WP_005178403.1, YEPF_RS04720, WP_005165146.1, YEPF_RS06465, WP_005156516.1, WP_005161911.1, YEPF_RS00555, YEPF_RS02240, WP_005165452.1

Subsystem: Fructose and mannose metabolism